Organism: Bos taurus
Category: Metabolite Pathway / Metabolic
Propagated by homology from SMP0021161

Reactions among these elements
1. Dihydroxyacetone phosphate + NADH => Glycerol 3-phosphate + NAD; enzyme: Glycerol-3-phosphate dehydrogenase [NAD(+)], cytoplasmic (GPD1)
2. Myristoleoyl-CoA + Glycerol 3-phosphate => Coenzyme A + LysoPA(14:1(9Z)/0:0); enzyme: Glycerol-3-phosphate acyltransferase (GNPAT)
3. LysoPA(14:1(9Z)/0:0) + Docosahexaenoyl-CoA => Coenzyme A + PA(14:1(9Z)/22:6(4Z,7Z,10Z,13Z,16Z,19Z)); enzyme: 1-Acyl-sn-glycerol-3-phosphate acyltransferase (AGPAT1)
4. PA(14:1(9Z)/22:6(4Z,7Z,10Z,13Z,16Z,19Z)) + Water => DG(14:1(9Z)/22:6(4Z,7Z,10Z,13Z,16Z,19Z)/0:0) + Phosphate; enzyme: Phosphatidate phosphatase
5. DG(14:1(9Z)/22:6(4Z,7Z,10Z,13Z,16Z,19Z)/0:0) + Palmitoleyl-CoA => TG(14:1(9Z)/22:6(4Z,7Z,10Z,13Z,16Z,19Z)/16:1(9Z)) + Coenzyme A; enzyme: Diacylglycerol O-acyltransferase

Proteins
Glycerol-3-phosphate dehydrogenase [NAD(+)], cytoplasmic (GPD1, Q5EA88)

Metabolites
Coenzyme A; DG(14:1(9Z)/22:6(4Z,7Z,10Z,13Z,16Z,19Z)/0:0); Dihydroxyacetone phosphate; Docosahexaenoyl-CoA; Glycerol 3-phosphate; Hydrogen Ion; LysoPA(14:1(9Z)/0:0); Myristoleoyl-CoA; NAD; NADH; PA(14:1(9Z)/22:6(4Z,7Z,10Z,13Z,16Z,19Z)); Palmitoleyl-CoA; Phosphate; TG(14:1(9Z)/22:6(4Z,7Z,10Z,13Z,16Z,19Z)/16:1(9Z)); Water

Summary
A triglyceride (TG, triacylglycerol, TAG, or triacylglyceride) is an ester derived from glycerol and three fatty acids. Triglycerides are the main constituents of body fat in humans and other animals, as well as vegetable fat. They are also present in the blood to enable the bidirectional transference of adipose fat and blood glucose from the liver, and are a major component of human skin oils. (Wikipedia) De novo biosynthesis of triglycerides is also known as the phosphatidic acid pathway, and it is mainly associated with the liver and adipose tissue. All membrane-localized enzymes are coloured dark green in the image. First, dihydroxyacetone phosphate (or glycerone phosphate) from glycolysis is used by the cytosolic enzyme glycerol-3-phosphate dehydrogenase [NAD(+)] to synthesize sn-glycerol 3-phosphate. Second, the mitochondrial outer membrane enzyme glycerol-3-phosphate acyltransferase esterifies an acyl-group to the sn-1 position of sn-glycerol 3-phosphate to form 1-acyl-sn-glycerol 3-phosphate (lysophosphatidic acid or LPA). The next three steps are localized to the endoplasmic reticulum membrane. The enzyme 1-acyl-sn-glycerol-3-phosphate acyltransferase converts LPA into phosphatidic acid (1,2-diacyl-sn-glycerol 3-phosphate) by esterifying an acyl-group to the sn-2 position of the glycerol backbone. Next, magnesium-dependent phosphatidate phosphatase catalyzes the conversion of phosphatidic acid into diacylglycerol. Last, the enzyme diacylglycerol O-acyltransferase synthesizes triacylglycerol from diacylglycerol and a fatty acyl-CoA.

References
PMID 16305752, PMID 16276094, PMID 11860120, PMID 19393038, PMID 11827942, PMID 12077321

Pathway: De Novo Triacylglycerol Biosynthesis TG(14:1(9Z)/22:6(4Z,7Z,10Z,13Z,16Z,19Z)/16:1(9Z)) (SMP0154401, PW156070)